Pathway: Metabolic pathways - Corynebacterium belfantii (part 1 of 5)
KEGG pathway cbel01100
Organism: Corynebacterium belfantii (Prokaryotes > Bacteria > Actinomycetota > Corynebacterium)
Projected from a reference pathway through KEGG orthologs, so not all of it need apply to this organism.
Class: Pathway map

Fatty acid biosynthesis, elongation (module M00083, complete in this genome)
(1) Acetyl-[acyl-carrier protein] + Malonyl-[acyl-carrier protein] <=> Acetoacetyl-[acp]. Acetyl-[acyl-carrier protein] + Malonyl-[acyl-carrier protein] <=> Acetoacetyl-[acp] + CO2 + Acyl-carrier protein (R04355, EC 2.3.1.-). Catalysed by fatty acid synthase, bacteria type: ABMV07_10500.
(2) Acetoacetyl-[acp] <=> (3R)-3-Hydroxybutanoyl-[acyl-carrier protein]. (3R)-3-Hydroxybutanoyl-[acyl-carrier protein] + NADP+ <=> Acetoacetyl-[acp] + NADPH + H+ (R04533, EC 2.3.1.-). Catalysed by fatty acid synthase, bacteria type: ABMV07_10500.
(3) (3R)-3-Hydroxybutanoyl-[acyl-carrier protein] <=> But-2-enoyl-[acyl-carrier protein]. (3R)-3-Hydroxybutanoyl-[acyl-carrier protein] <=> But-2-enoyl-[acyl-carrier protein] + H2O (R04428, EC 2.3.1.-). Catalysed by fatty acid synthase, bacteria type: ABMV07_10500.
(4) But-2-enoyl-[acyl-carrier protein] <=> Butyryl-[acp]. Butyryl-[acp] + NAD+ <=> But-2-enoyl-[acyl-carrier protein] + NADH + H+ (R04429, EC 2.3.1.-). Catalysed by fatty acid synthase, bacteria type: ABMV07_10500.
(5) Butyryl-[acp] + Malonyl-[acyl-carrier protein] <=> 3-Oxohexanoyl-[acp]. Butyryl-[acp] + Malonyl-[acyl-carrier protein] <=> 3-Oxohexanoyl-[acp] + CO2 + Acyl-carrier protein (R04952, EC 2.3.1.-). Catalysed by fatty acid synthase, bacteria type: ABMV07_10500.
(6) 3-Oxohexanoyl-[acp] <=> (3R)-3-Hydroxyhexanoyl-[acyl-carrier protein]. (3R)-3-Hydroxyhexanoyl-[acyl-carrier protein] + NADP+ <=> 3-Oxohexanoyl-[acp] + NADPH + H+ (R04953, EC 2.3.1.-). Catalysed by fatty acid synthase, bacteria type: ABMV07_10500.
(7) (3R)-3-Hydroxyhexanoyl-[acyl-carrier protein] <=> trans-Hex-2-enoyl-[acp]. (3R)-3-Hydroxyhexanoyl-[acyl-carrier protein] <=> trans-Hex-2-enoyl-[acp] + H2O (R04954, EC 2.3.1.-). Catalysed by fatty acid synthase, bacteria type: ABMV07_10500.
(8) trans-Hex-2-enoyl-[acp] <=> Hexanoyl-[acp]. Hexanoyl-[acp] + NAD+ <=> trans-Hex-2-enoyl-[acp] + NADH + H+ (R04955, EC 2.3.1.-). Catalysed by fatty acid synthase, bacteria type: ABMV07_10500.
(9) Hexanoyl-[acp] + Malonyl-[acyl-carrier protein] <=> 3-Oxooctanoyl-[acp]. Hexanoyl-[acp] + Malonyl-[acyl-carrier protein] <=> 3-Oxooctanoyl-[acp] + CO2 + Acyl-carrier protein (R04957, EC 2.3.1.-). Catalysed by fatty acid synthase, bacteria type: ABMV07_10500.
(10) 3-Oxooctanoyl-[acp] <=> (3R)-3-Hydroxyoctanoyl-[acyl-carrier protein]. (3R)-3-Hydroxyoctanoyl-[acyl-carrier protein] + NADP+ <=> 3-Oxooctanoyl-[acp] + NADPH + H+ (R04536, EC 2.3.1.-). Catalysed by fatty acid synthase, bacteria type: ABMV07_10500.
(11) (3R)-3-Hydroxyoctanoyl-[acyl-carrier protein] <=> trans-Oct-2-enoyl-[acp]. (3R)-3-Hydroxyoctanoyl-[acyl-carrier protein] <=> trans-Oct-2-enoyl-[acp] + H2O (R04537, EC 2.3.1.-). Catalysed by fatty acid synthase, bacteria type: ABMV07_10500.
(12) trans-Oct-2-enoyl-[acp] <=> Octanoyl-[acp]. Octanoyl-[acp] + NAD+ <=> trans-Oct-2-enoyl-[acp] + NADH + H+ (R04958, EC 2.3.1.-). Catalysed by fatty acid synthase, bacteria type: ABMV07_10500.
(13) Octanoyl-[acp] + Malonyl-[acyl-carrier protein] <=> 3-Oxodecanoyl-[acp]. Octanoyl-[acp] + Malonyl-[acyl-carrier protein] <=> 3-Oxodecanoyl-[acp] + CO2 + Acyl-carrier protein (R04960, EC 2.3.1.-). Catalysed by fatty acid synthase, bacteria type: ABMV07_10500.
(14) 3-Oxodecanoyl-[acp] <=> (3R)-3-Hydroxydecanoyl-[acyl-carrier protein]. (3R)-3-Hydroxydecanoyl-[acyl-carrier protein] + NADP+ <=> 3-Oxodecanoyl-[acp] + NADPH (R04534, EC 2.3.1.-). Catalysed by fatty acid synthase, bacteria type: ABMV07_10500.
(15) (3R)-3-Hydroxydecanoyl-[acyl-carrier protein] <=> trans-Dec-2-enoyl-[acp]. (3R)-3-Hydroxydecanoyl-[acyl-carrier protein] <=> trans-Dec-2-enoyl-[acp] + H2O (R04535, EC 2.3.1.-). Catalysed by fatty acid synthase, bacteria type: ABMV07_10500.
(16) trans-Dec-2-enoyl-[acp] <=> Decanoyl-[acp]. Decanoyl-[acp] + NAD+ <=> trans-Dec-2-enoyl-[acp] + NADH + H+ (R04961, EC 2.3.1.-). Catalysed by fatty acid synthase, bacteria type: ABMV07_10500.
(17) Decanoyl-[acp] + Malonyl-[acyl-carrier protein] <=> 3-Oxododecanoyl-[acp]. Decanoyl-[acp] + Malonyl-[acyl-carrier protein] <=> 3-Oxododecanoyl-[acp] + CO2 + Acyl-carrier protein (R04963, EC 2.3.1.-). Catalysed by fatty acid synthase, bacteria type: ABMV07_10500.
(18) 3-Oxododecanoyl-[acp] <=> (3R)-3-Hydroxydodecanoyl-[acyl-carrier protein]. (3R)-3-Hydroxydodecanoyl-[acyl-carrier protein] + NADP+ <=> 3-Oxododecanoyl-[acp] + NADPH + H+ (R04964, EC 2.3.1.-). Catalysed by fatty acid synthase, bacteria type: ABMV07_10500.
(19) (3R)-3-Hydroxydodecanoyl-[acyl-carrier protein] <=> trans-Dodec-2-enoyl-[acp]. (3R)-3-Hydroxydodecanoyl-[acyl-carrier protein] <=> trans-Dodec-2-enoyl-[acp] + H2O (R04965, EC 2.3.1.-). Catalysed by fatty acid synthase, bacteria type: ABMV07_10500.
(20) trans-Dodec-2-enoyl-[acp] <=> Dodecanoyl-[acyl-carrier protein]. Dodecanoyl-[acyl-carrier protein] + NAD+ <=> trans-Dodec-2-enoyl-[acp] + NADH + H+ (R04724, EC 2.3.1.-). Catalysed by fatty acid synthase, bacteria type: ABMV07_10500.
(21) Dodecanoyl-[acyl-carrier protein] + Malonyl-[acyl-carrier protein] <=> 3-Oxotetradecanoyl-[acp]. Dodecanoyl-[acyl-carrier protein] + Malonyl-[acyl-carrier protein] <=> 3-Oxotetradecanoyl-[acp] + CO2 + Acyl-carrier protein (R04726, EC 2.3.1.-). Catalysed by fatty acid synthase, bacteria type: ABMV07_10500.
(22) 3-Oxotetradecanoyl-[acp] <=> (3R)-3-Hydroxytetradecanoyl-[acyl-carrier protein]. (3R)-3-Hydroxytetradecanoyl-[acyl-carrier protein] + NADP+ <=> 3-Oxotetradecanoyl-[acp] + NADPH + H+ (R04566, EC 2.3.1.-). Catalysed by fatty acid synthase, bacteria type: ABMV07_10500.
(23) (3R)-3-Hydroxytetradecanoyl-[acyl-carrier protein] <=> trans-Tetradec-2-enoyl-[acp]. (3R)-3-Hydroxytetradecanoyl-[acyl-carrier protein] <=> trans-Tetradec-2-enoyl-[acp] + H2O (R04568, EC 2.3.1.-). Catalysed by fatty acid synthase, bacteria type: ABMV07_10500.
(24) trans-Tetradec-2-enoyl-[acp] <=> Tetradecanoyl-[acp]. Tetradecanoyl-[acp] + NAD+ <=> trans-Tetradec-2-enoyl-[acp] + NADH + H+ (R04966, EC 2.3.1.-). Catalysed by fatty acid synthase, bacteria type: ABMV07_10500.
(25) Tetradecanoyl-[acp] + Malonyl-[acyl-carrier protein] <=> 3-Oxohexadecanoyl-[acp]. Tetradecanoyl-[acp] + Malonyl-[acyl-carrier protein] <=> 3-Oxohexadecanoyl-[acp] + CO2 + Acyl-carrier protein (R04968, EC 2.3.1.-). Catalysed by fatty acid synthase, bacteria type: ABMV07_10500.
(26) 3-Oxohexadecanoyl-[acp] <=> (3R)-3-Hydroxypalmitoyl-[acyl-carrier protein]. (3R)-3-Hydroxypalmitoyl-[acyl-carrier protein] + NADP+ <=> 3-Oxohexadecanoyl-[acp] + NADPH + H+ (R04543, EC 2.3.1.-). Catalysed by fatty acid synthase, bacteria type: ABMV07_10500.
(27) (3R)-3-Hydroxypalmitoyl-[acyl-carrier protein] <=> trans-Hexadec-2-enoyl-[acp]. (3R)-3-Hydroxypalmitoyl-[acyl-carrier protein] <=> trans-Hexadec-2-enoyl-[acp] + H2O (R04544, EC 2.3.1.-). Catalysed by fatty acid synthase, bacteria type: ABMV07_10500.
(28) trans-Hexadec-2-enoyl-[acp] <=> Hexadecanoyl-[acp]. Hexadecanoyl-[acp] + NAD+ <=> trans-Hexadec-2-enoyl-[acp] + NADH + H+ (R04969, EC 2.3.1.-). Catalysed by fatty acid synthase, bacteria type: ABMV07_10500.

Citrate cycle (TCA cycle, Krebs cycle) (module M00009, complete in this genome)
(1) Acetyl-CoA + Oxaloacetate <=> Citrate. Citrate + CoA <=> Acetyl-CoA + H2O + Oxaloacetate (R00351, EC 2.3.3.1). Catalysed by citrate synthase: ABMV07_04540.
(2) Citrate <=> Isocitrate. Citrate <=> cis-Aconitate + H2O (R01325, EC 4.2.1.3). Catalysed by aconitate hydratase A / 2-methylisocitrate dehydratase: can (ABMV07_07195). Then: Isocitrate <=> cis-Aconitate + H2O (R01900, EC 4.2.1.3). Catalysed by aconitate hydratase A / 2-methylisocitrate dehydratase: can. Alternatively: Citrate <=> Isocitrate (R01324, EC 4.2.1.3). Catalysed by aconitate hydratase A / 2-methylisocitrate dehydratase: can.
(3) Isocitrate <=> 2-Oxoglutarate. Isocitrate + NADP+ <=> Oxalosuccinate + NADPH + H+ (R01899, EC 1.1.1.42). Catalysed by isocitrate dehydrogenase: ABMV07_03195. Then: Oxalosuccinate <=> 2-Oxoglutarate + CO2 (R00268, EC 1.1.1.42). Catalysed by isocitrate dehydrogenase: ABMV07_03195. Alternatively: Isocitrate + NADP+ <=> 2-Oxoglutarate + CO2 + NADPH + H+ (R00267, EC 1.1.1.42). Catalysed by isocitrate dehydrogenase: ABMV07_03195.
(4) 2-Oxoglutarate + Enzyme N6-(lipoyl)lysine => [Dihydrolipoyllysine-residue succinyltransferase] S-succinyldihydrolipoyllysine. 2-Oxoglutarate + Thiamin diphosphate <=> 3-Carboxy-1-hydroxypropyl-ThPP + CO2 (R00621, EC 1.2.4.2). Catalysed by multifunctional 2-oxoglutarate metabolism enzyme: ABMV07_05480. Then: 3-Carboxy-1-hydroxypropyl-ThPP + Enzyme N6-(lipoyl)lysine <=> [Dihydrolipoyllysine-residue succinyltransferase] S-succinyldihydrolipoyllysine + Thiamin diphosphate (R03316, EC 1.2.4.2). Catalysed by multifunctional 2-oxoglutarate metabolism enzyme: ABMV07_05480. Alternatively: 2-Oxoglutarate + Enzyme N6-(lipoyl)lysine <=> [Dihydrolipoyllysine-residue succinyltransferase] S-succinyldihydrolipoyllysine + CO2 (R01700, EC 1.2.4.2). Catalysed by multifunctional 2-oxoglutarate metabolism enzyme: ABMV07_05480.
(5) [Dihydrolipoyllysine-residue succinyltransferase] S-succinyldihydrolipoyllysine => Succinyl-CoA + Enzyme N6-(dihydrolipoyl)lysine. Succinyl-CoA + Enzyme N6-(dihydrolipoyl)lysine <=> CoA + [Dihydrolipoyllysine-residue succinyltransferase] S-succinyldihydrolipoyllysine (R02570, EC 2.3.1.61). Catalysed by multifunctional 2-oxoglutarate metabolism enzyme: ABMV07_05480.
(6) Enzyme N6-(dihydrolipoyl)lysine <=> Enzyme N6-(lipoyl)lysine. Enzyme N6-(dihydrolipoyl)lysine + NAD+ <=> Enzyme N6-(lipoyl)lysine + NADH + H+ (R07618, EC 1.8.1.4). Catalysed by dihydrolipoyl dehydrogenase: lpdA (ABMV07_01785).
(7) Succinyl-CoA <=> Succinate. Succinyl-CoA + Acetate <=> Acetyl-CoA + Succinate (R10343, EC 2.8.3.18). Catalysed by succinyl-CoA:acetate CoA-transferase: ABMV07_10975.
(8) Succinate <=> Fumarate. Quinone + Succinate <=> Hydroquinone + Fumarate (R02164, EC 1.3.5.1). Catalysed by succinate dehydrogenase flavoprotein subunit: ABMV07_01800; succinate dehydrogenase iron-sulfur subunit: ABMV07_01805; succinate dehydrogenase cytochrome b subunit: ABMV07_01795.
(9) Fumarate <=> (S)-Malate. (S)-Malate <=> Fumarate + H2O (R01082, EC 4.2.1.2). Catalysed by fumarate hydratase, class II: ABMV07_05160.
(10) (S)-Malate <=> Oxaloacetate. (S)-Malate + NAD+ <=> Oxaloacetate + NADH + H+ (R00342, EC 1.1.1.37). Catalysed by malate dehydrogenase: ABMV07_10275. Alternatively: (S)-Malate + Quinone <=> Oxaloacetate + Hydroquinone (R00361, EC 1.1.5.4). Catalysed by malate dehydrogenase (quinone): mqo (ABMV07_08475).

De novo purine biosynthesis, PRPP + glutamine => IMP (module M00048, complete in this genome)
(1) 5-Phospho-alpha-D-ribose 1-diphosphate + L-Glutamine <=> 5-Phosphoribosylamine. 5-Phosphoribosylamine + Diphosphate + L-Glutamate <=> L-Glutamine + 5-Phospho-alpha-D-ribose 1-diphosphate + H2O (R01072, EC 2.4.2.14). Catalysed by amidophosphoribosyltransferase: purF (ABMV07_11055).
(2) 5-Phosphoribosylamine <=> 5'-Phosphoribosylglycinamide. ATP + 5-Phosphoribosylamine + Glycine <=> ADP + Orthophosphate + 5'-Phosphoribosylglycinamide (R04144, EC 6.3.4.13). Catalysed by phosphoribosylamine---glycine ligase: purD (ABMV07_11130).
(3) 5'-Phosphoribosylglycinamide <=> 5'-Phosphoribosyl-N-formylglycinamide. 10-Formyltetrahydrofolate + 5'-Phosphoribosylglycinamide <=> Tetrahydrofolate + 5'-Phosphoribosyl-N-formylglycinamide (R04325, EC 2.1.2.2). Catalysed by phosphoribosylglycinamide formyltransferase 1: purN (ABMV07_04680). Alternatively: Formate + ATP + 5'-Phosphoribosylglycinamide <=> ADP + Orthophosphate + 5'-Phosphoribosyl-N-formylglycinamide (R06974, EC 6.3.1.21). Catalysed by phosphoribosylglycinamide formyltransferase 2: ABMV07_11765.
(4) 5'-Phosphoribosyl-N-formylglycinamide <=> 2-(Formamido)-N1-(5'-phosphoribosyl)acetamidine. ATP + 5'-Phosphoribosyl-N-formylglycinamide + L-Glutamine + H2O <=> ADP + Orthophosphate + 2-(Formamido)-N1-(5'-phosphoribosyl)acetamidine + L-Glutamate (R04463, EC 6.3.5.3). Catalysed by phosphoribosylformylglycinamidine synthase: ABMV07_12135.
(5) 2-(Formamido)-N1-(5'-phosphoribosyl)acetamidine <=> Aminoimidazole ribotide. ATP + 2-(Formamido)-N1-(5'-phosphoribosyl)acetamidine <=> ADP + Orthophosphate + Aminoimidazole ribotide (R04208, EC 6.3.3.1). Catalysed by phosphoribosylformylglycinamidine cyclo-ligase: purM (ABMV07_11050).
(6) Aminoimidazole ribotide <=> 5-Carboxyamino-1-(5-phospho-D-ribosyl)imidazole. ATP + Aminoimidazole ribotide + HCO3- <=> ADP + Orthophosphate + 5-Carboxyamino-1-(5-phospho-D-ribosyl)imidazole (R07404, EC 6.3.4.18). Catalysed by 5-(carboxyamino)imidazole ribonucleotide synthase: ABMV07_03360.
(7) 5-Carboxyamino-1-(5-phospho-D-ribosyl)imidazole <=> 1-(5-Phospho-D-ribosyl)-5-amino-4-imidazolecarboxylate (R07405, EC 5.4.99.18). Catalysed by 5-(carboxyamino)imidazole ribonucleotide mutase: purE (ABMV07_03365).
(8) 1-(5-Phospho-D-ribosyl)-5-amino-4-imidazolecarboxylate <=> 1-(5'-Phosphoribosyl)-5-amino-4-(N-succinocarboxamide)-imidazole. ATP + 1-(5-Phospho-D-ribosyl)-5-amino-4-imidazolecarboxylate + L-Aspartate <=> ADP + Orthophosphate + 1-(5'-Phosphoribosyl)-5-amino-4-(N-succinocarboxamide)-imidazole (R04591, EC 6.3.2.6). Catalysed by phosphoribosylaminoimidazole-succinocarboxamide synthase: ABMV07_11105.
(9) 1-(5'-Phosphoribosyl)-5-amino-4-(N-succinocarboxamide)-imidazole <=> 1-(5'-Phosphoribosyl)-5-amino-4-imidazolecarboxamide. 1-(5'-Phosphoribosyl)-5-amino-4-(N-succinocarboxamide)-imidazole <=> Fumarate + 1-(5'-Phosphoribosyl)-5-amino-4-imidazolecarboxamide (R04559, EC 4.3.2.2). Catalysed by adenylosuccinate lyase: purB (ABMV07_11110).
(10) 1-(5'-Phosphoribosyl)-5-amino-4-imidazolecarboxamide <=> 1-(5'-Phosphoribosyl)-5-formamido-4-imidazolecarboxamide. 10-Formyltetrahydrofolate + 1-(5'-Phosphoribosyl)-5-amino-4-imidazolecarboxamide <=> Tetrahydrofolate + 1-(5'-Phosphoribosyl)-5-formamido-4-imidazolecarboxamide (R04560, EC 2.1.2.3). Catalysed by phosphoribosylaminoimidazolecarboxamide formyltransferase / IMP cyclohydrolase: purH (ABMV07_04685).
(11) 1-(5'-Phosphoribosyl)-5-formamido-4-imidazolecarboxamide <=> IMP. IMP + H2O <=> 1-(5'-Phosphoribosyl)-5-formamido-4-imidazolecarboxamide (R01127, EC 3.5.4.10). Catalysed by phosphoribosylaminoimidazolecarboxamide formyltransferase / IMP cyclohydrolase: purH.

Pentose phosphate pathway (Pentose phosphate cycle) (module M00004, complete in this genome)
(1) beta-D-Glucose 6-phosphate <=> D-Glucono-1,5-lactone 6-phosphate. beta-D-Glucose 6-phosphate + NADP+ <=> D-Glucono-1,5-lactone 6-phosphate + NADPH + H+ (R02736, EC 1.1.1.363, 1.1.1.49). Catalysed by glucose-6-phosphate 1-dehydrogenase: zwf (ABMV07_07295). Alternatively: beta-D-Glucose 6-phosphate + NAD+ <=> D-Glucono-1,5-lactone 6-phosphate + NADH + H+ (R10907, EC 1.1.1.363). Catalysed by glucose-6-phosphate 1-dehydrogenase: zwf.
(2) D-Glucono-1,5-lactone 6-phosphate <=> 6-Phospho-D-gluconate. D-Glucono-1,5-lactone 6-phosphate + H2O <=> 6-Phospho-D-gluconate (R02035, EC 3.1.1.31). Catalysed by 6-phosphogluconolactonase: pgl (ABMV07_07305).
(3) 6-Phospho-D-gluconate <=> D-Ribulose 5-phosphate. 6-Phospho-D-gluconate + NADP+ <=> D-Ribulose 5-phosphate + CO2 + NADPH + H+ (R01528, EC 1.1.1.44). Catalysed by 6-phosphogluconate dehydrogenase: gndA (ABMV07_06820). Alternatively: 6-Phospho-D-gluconate + NAD+ <=> D-Ribulose 5-phosphate + CO2 + NADH + H+ (R10221, EC 1.1.1.343). Catalysed by 6-phosphogluconate dehydrogenase: gndA.
(4) D-Ribulose 5-phosphate <=> D-Xylulose 5-phosphate (R01529, EC 5.1.3.1). Catalysed by ribulose-phosphate 3-epimerase: rpe (ABMV07_07375).
(5) From the product of step 3: D-Ribulose 5-phosphate <=> D-Ribose 5-phosphate. D-Ribose 5-phosphate <=> D-Ribulose 5-phosphate (R01056, EC 5.3.1.6). Catalysed by ribose 5-phosphate isomerase B: ABMV07_10330.
(6) D-Ribose 5-phosphate + D-Xylulose 5-phosphate <=> Sedoheptulose 7-phosphate + D-Glyceraldehyde 3-phosphate. Sedoheptulose 7-phosphate + D-Glyceraldehyde 3-phosphate <=> D-Ribose 5-phosphate + D-Xylulose 5-phosphate (R01641, EC 2.2.1.1). Catalysed by transketolase: tkt (ABMV07_07285).
(7) Sedoheptulose 7-phosphate + D-Glyceraldehyde 3-phosphate <=> D-Erythrose 4-phosphate + D-Fructose 6-phosphate (R08575, EC 2.2.1.2). Catalysed by transaldolase: tal (ABMV07_07290).
(8) D-Erythrose 4-phosphate + D-Xylulose 5-phosphate <=> D-Fructose 6-phosphate + D-Glyceraldehyde 3-phosphate. D-Fructose 6-phosphate + D-Glyceraldehyde 3-phosphate <=> D-Erythrose 4-phosphate + D-Xylulose 5-phosphate (R01067, EC 2.2.1.1). Catalysed by transketolase: tkt.
(9) D-Fructose 6-phosphate <=> alpha-D-Glucose 6-phosphate. alpha-D-Glucose 6-phosphate <=> D-Fructose 6-phosphate (R13199, EC 5.3.1.9). Catalysed by glucose-6-phosphate isomerase: pgi (ABMV07_04650).
(10) alpha-D-Glucose 6-phosphate <=> beta-D-Glucose 6-phosphate (R02739, EC 5.1.3.15, 5.3.1.9). Catalysed by glucose-6-phosphate 1-epimerase: ABMV07_13715; glucose-6-phosphate isomerase: pgi.

Valine/isoleucine biosynthesis, pyruvate => valine / 2-oxobutanoate => isoleucine (module M00019, complete in this genome)
(1) Pyruvate <=> (S)-2-Acetolactate. (S)-2-Acetolactate + CO2 <=> 2 Pyruvate (R00226, EC 2.2.1.6). Catalysed by acetolactate synthase I/II/III large subunit: ABMV07_06095; acetolactate synthase I/III small subunit: ilvN (ABMV07_06100).
(2) (S)-2-Acetolactate <=> 3-Hydroxy-3-methyl-2-oxobutanoic acid (R05071, EC 1.1.1.86). Catalysed by ketol-acid reductoisomerase: ilvC (ABMV07_06105).
(3) 3-Hydroxy-3-methyl-2-oxobutanoic acid => (R)-2,3-Dihydroxy-3-methylbutanoate. (R)-2,3-Dihydroxy-3-methylbutanoate + NADP+ <=> 3-Hydroxy-3-methyl-2-oxobutanoic acid + NADPH + H+ (R04440, EC 1.1.1.86). Catalysed by ketol-acid reductoisomerase: ilvC.
* Alternative to steps 2-3: (S)-2-Acetolactate => (R)-2,3-Dihydroxy-3-methylbutanoate. (R)-2,3-Dihydroxy-3-methylbutanoate + NADP+ <=> (S)-2-Acetolactate + NADPH + H+ (R04439, EC 1.1.1.86). Catalysed by ketol-acid reductoisomerase: ilvC.
(4) (R)-2,3-Dihydroxy-3-methylbutanoate <=> 3-Methyl-2-oxobutanoic acid. (R)-2,3-Dihydroxy-3-methylbutanoate <=> 3-Methyl-2-oxobutanoic acid + H2O (R04441, EC 4.2.1.9). Catalysed by dihydroxy-acid dehydratase: ilvD (ABMV07_06085).
(5) 3-Methyl-2-oxobutanoic acid <=> L-Valine. L-Valine + 2-Oxoglutarate <=> 3-Methyl-2-oxobutanoic acid + L-Glutamate (R01214, EC 2.6.1.42). Catalysed by branched-chain amino acid aminotransferase: ABMV07_09140.
(6) New starting compound: 2-Oxobutanoate <=> (S)-2-Aceto-2-hydroxybutanoate. Pyruvate + 2-Oxobutanoate <=> (S)-2-Aceto-2-hydroxybutanoate + CO2 (R08648, EC 2.2.1.6). Catalysed by acetolactate synthase I/II/III large subunit: ABMV07_06095; acetolactate synthase I/III small subunit: ilvN.
(7) (S)-2-Aceto-2-hydroxybutanoate <=> (R)-3-Hydroxy-3-methyl-2-oxopentanoate (R05069, EC 1.1.1.86). Catalysed by ketol-acid reductoisomerase: ilvC.
(8) (R)-3-Hydroxy-3-methyl-2-oxopentanoate => (R)-2,3-Dihydroxy-3-methylpentanoate. (R)-2,3-Dihydroxy-3-methylpentanoate + NADP+ <=> (R)-3-Hydroxy-3-methyl-2-oxopentanoate + NADPH + H+ (R05068, EC 1.1.1.86). Catalysed by ketol-acid reductoisomerase: ilvC.
(9) (R)-2,3-Dihydroxy-3-methylpentanoate <=> (S)-3-Methyl-2-oxopentanoic acid. (R)-2,3-Dihydroxy-3-methylpentanoate <=> (S)-3-Methyl-2-oxopentanoic acid + H2O (R05070, EC 4.2.1.9). Catalysed by dihydroxy-acid dehydratase: ilvD.
(10) (S)-3-Methyl-2-oxopentanoic acid <=> L-Isoleucine. L-Isoleucine + 2-Oxoglutarate <=> (S)-3-Methyl-2-oxopentanoic acid + L-Glutamate (R02199, EC 2.6.1.42). Catalysed by branched-chain amino acid aminotransferase: ABMV07_09140.

Glycolysis (Embden-Meyerhof pathway), glucose => pyruvate (module M00001, complete in this genome)
(1) alpha-D-Glucose <=> alpha-D-Glucose 6-phosphate. ATP + alpha-D-Glucose <=> ADP + alpha-D-Glucose 6-phosphate (R01786, EC 2.7.1.2). Catalysed by glucokinase: ABMV07_02600, ABMV07_09060. Alternatively: Polyphosphate + alpha-D-Glucose <=> Polyphosphate + alpha-D-Glucose 6-phosphate (R02189, EC 2.7.1.63). Catalysed by polyphosphate glucokinase: ppgK (ABMV07_07955).
(2) alpha-D-Glucose 6-phosphate <=> D-Fructose 6-phosphate. Reaction R13199 (pgi), as in step 9 of module M00004.
(3) D-Fructose 6-phosphate <=> D-Fructose 1,6-bisphosphate. ATP + D-Fructose 6-phosphate <=> ADP + D-Fructose 1,6-bisphosphate (R00756, EC 2.7.1.11). Catalysed by ATP-dependent phosphofructokinase / diphosphate-dependent phosphofructokinase: ABMV07_06040.
(4) D-Fructose 1,6-bisphosphate <=> Glycerone phosphate + D-Glyceraldehyde 3-phosphate (R01068, EC 4.1.2.13). Catalysed by fructose-bisphosphate aldolase, class II: fbaA (ABMV07_11895).
(5) Glycerone phosphate <=> D-Glyceraldehyde 3-phosphate. D-Glyceraldehyde 3-phosphate <=> Glycerone phosphate (R01015, EC 5.3.1.1). Catalysed by triosephosphate isomerase (TIM): tpiA (ABMV07_07315).
(6) D-Glyceraldehyde 3-phosphate <=> 3-Phospho-D-glyceroyl phosphate. D-Glyceraldehyde 3-phosphate + Orthophosphate + NAD+ <=> 3-Phospho-D-glyceroyl phosphate + NADH + H+ (R01061, EC 1.2.1.12). Catalysed by glyceraldehyde 3-phosphate dehydrogenase (phosphorylating): ABMV07_04920, gap (ABMV07_07325).
(7) 3-Phospho-D-glyceroyl phosphate <=> 3-Phospho-D-glycerate. ATP + 3-Phospho-D-glycerate <=> ADP + 3-Phospho-D-glyceroyl phosphate (R01512, EC 2.7.2.3). Catalysed by phosphoglycerate kinase: ABMV07_07320.
(8) 3-Phospho-D-glycerate <=> 2-Phospho-D-glycerate. 2-Phospho-D-glycerate <=> 3-Phospho-D-glycerate (R01518, EC 5.4.2.11). Catalysed by 2,3-bisphosphoglycerate-dependent phosphoglycerate mutase: ABMV07_01885.
(9) 2-Phospho-D-glycerate <=> Phosphoenolpyruvate. 2-Phospho-D-glycerate <=> Phosphoenolpyruvate + H2O (R00658, EC 4.2.1.11). Catalysed by enolase 1/2/3: eno (ABMV07_05055).
(10) Phosphoenolpyruvate <=> Pyruvate. ATP + Pyruvate <=> ADP + Phosphoenolpyruvate (R00200, EC 2.7.1.40). Catalysed by pyruvate kinase: pyk (ABMV07_08730).

Histidine biosynthesis, PRPP => histidine (module M00026, complete in this genome)
(1) 5-Phospho-alpha-D-ribose 1-diphosphate <=> 1-(5-Phospho-D-ribosyl)-ATP. 1-(5-Phospho-D-ribosyl)-ATP + Diphosphate <=> ATP + 5-Phospho-alpha-D-ribose 1-diphosphate (R01071, EC 2.4.2.17). Catalysed by ATP phosphoribosyltransferase: hisG (ABMV07_07025).
(2) 1-(5-Phospho-D-ribosyl)-ATP <=> Phosphoribosyl-AMP. 1-(5-Phospho-D-ribosyl)-ATP + H2O <=> Phosphoribosyl-AMP + Diphosphate (R04035, EC 3.6.1.31). Catalysed by phosphoribosyl-ATP pyrophosphohydrolase: ABMV07_07030.
(3) Phosphoribosyl-AMP <=> 5-(5-Phospho-D-ribosylaminoformimino)-1-(5-phosphoribosyl)-imidazole-4-carboxamide. Phosphoribosyl-AMP + H2O <=> 5-(5-Phospho-D-ribosylaminoformimino)-1-(5-phosphoribosyl)-imidazole-4-carboxamide (R04037, EC 3.5.4.19). Catalysed by phosphoribosyl-AMP cyclohydrolase: hisI (ABMV07_08750).
(4) 5-(5-Phospho-D-ribosylaminoformimino)-1-(5-phosphoribosyl)-imidazole-4-carboxamide <=> N-(5'-Phospho-D-1'-ribulosylformimino)-5-amino-1-(5''-phospho-D-ribosyl)-4-imidazolecarboxamide (R04640, EC 5.3.1.16). Catalysed by phosphoribosyl isomerase A: priA (ABMV07_08765).
(5) N-(5'-Phospho-D-1'-ribulosylformimino)-5-amino-1-(5''-phospho-D-ribosyl)-4-imidazolecarboxamide <=> D-erythro-1-(Imidazol-4-yl)glycerol 3-phosphate. N-(5'-Phospho-D-1'-ribulosylformimino)-5-amino-1-(5''-phospho-D-ribosyl)-4-imidazolecarboxamide + L-Glutamine <=> D-erythro-1-(Imidazol-4-yl)glycerol 3-phosphate + 1-(5'-Phosphoribosyl)-5-amino-4-imidazolecarboxamide + L-Glutamate (R04558, EC 4.3.2.10). Catalysed by imidazole glycerol-phosphate synthase subunit HisF: hisF (ABMV07_08755); imidazole glycerol-phosphate synthase subunit HisH: hisH (ABMV07_08770).
(6) D-erythro-1-(Imidazol-4-yl)glycerol 3-phosphate <=> 3-(Imidazol-4-yl)-2-oxopropyl phosphate. D-erythro-1-(Imidazol-4-yl)glycerol 3-phosphate <=> 3-(Imidazol-4-yl)-2-oxopropyl phosphate + H2O (R03457, EC 4.2.1.19). Catalysed by imidazoleglycerol-phosphate dehydratase: hisB (ABMV07_08785).
(7) 3-(Imidazol-4-yl)-2-oxopropyl phosphate <=> L-Histidinol phosphate. L-Histidinol phosphate + 2-Oxoglutarate <=> 3-(Imidazol-4-yl)-2-oxopropyl phosphate + L-Glutamate (R03243, EC 2.6.1.9). Catalysed by histidinol-phosphate aminotransferase: ABMV07_00765, ABMV07_08790, cobC (ABMV07_09340).
(8) L-Histidinol phosphate <=> L-Histidinol. L-Histidinol phosphate + H2O <=> L-Histidinol + Orthophosphate (R03013, EC 3.1.3.15). Catalysed by histidinol-phosphatase: hisN (ABMV07_04030).
(9) L-Histidinol <=> L-Histidinal. L-Histidinol + NAD+ <=> L-Histidinal + NADH + H+ (R03012, EC 1.1.1.23). Catalysed by histidinol dehydrogenase: hisD (ABMV07_08795).
(10) L-Histidinal <=> L-Histidine. L-Histidinal + H2O + NAD+ <=> L-Histidine + NADH + H+ (R01163, EC 1.1.1.23). Catalysed by histidinol dehydrogenase: hisD.

Lysine biosynthesis, succinyl-DAP pathway, aspartate => lysine (module M00016, complete in this genome)
(1) L-Aspartate <=> 4-Phospho-L-aspartate. ATP + L-Aspartate <=> ADP + 4-Phospho-L-aspartate (R00480, EC 2.7.2.4). Catalysed by aspartate kinase: ABMV07_01280.
(2) 4-Phospho-L-aspartate <=> L-Aspartate 4-semialdehyde. L-Aspartate 4-semialdehyde + Orthophosphate + NADP+ <=> 4-Phospho-L-aspartate + NADPH + H+ (R02291, EC 1.2.1.11). Catalysed by aspartate-semialdehyde dehydrogenase: ABMV07_01285.
(3) L-Aspartate 4-semialdehyde <=> (2S,4S)-4-Hydroxy-2,3,4,5-tetrahydrodipicolinate. L-Aspartate 4-semialdehyde + Pyruvate <=> (2S,4S)-4-Hydroxy-2,3,4,5-tetrahydrodipicolinate + H2O (R10147, EC 4.3.3.7). Catalysed by 4-hydroxy-tetrahydrodipicolinate synthase: ABMV07_02570, dapA (ABMV07_08330).
(4) (2S,4S)-4-Hydroxy-2,3,4,5-tetrahydrodipicolinate <=> 2,3,4,5-Tetrahydrodipicolinate. 2,3,4,5-Tetrahydrodipicolinate + NAD+ + H2O <=> (2S,4S)-4-Hydroxy-2,3,4,5-tetrahydrodipicolinate + NADH + H+ (R04198, EC 1.17.1.8). Catalysed by 4-hydroxy-tetrahydrodipicolinate reductase: dapB (ABMV07_08340). Alternatively: 2,3,4,5-Tetrahydrodipicolinate + NADP+ + H2O <=> (2S,4S)-4-Hydroxy-2,3,4,5-tetrahydrodipicolinate + NADPH + H+ (R04199, EC 1.17.1.8). Catalysed by 4-hydroxy-tetrahydrodipicolinate reductase: dapB.
(5) 2,3,4,5-Tetrahydrodipicolinate <=> N-Succinyl-2-L-amino-6-oxoheptanedioate. Succinyl-CoA + 2,3,4,5-Tetrahydrodipicolinate + H2O <=> CoA + N-Succinyl-2-L-amino-6-oxoheptanedioate (R04365, EC 2.3.1.117). Catalysed by 2,3,4,5-tetrahydropyridine-2,6-dicarboxylate N-succinyltransferase: dapD (ABMV07_05365), ABMV07_05375.
(6) N-Succinyl-2-L-amino-6-oxoheptanedioate <=> N-Succinyl-LL-2,6-diaminoheptanedioate. N-Succinyl-LL-2,6-diaminoheptanedioate + 2-Oxoglutarate <=> N-Succinyl-2-L-amino-6-oxoheptanedioate + L-Glutamate (R04475, EC 2.6.1.17). Catalysed by acetylornithine/N-succinyldiaminopimelate aminotransferase: ABMV07_06535.
(7) N-Succinyl-LL-2,6-diaminoheptanedioate <=> LL-2,6-Diaminoheptanedioate. N-Succinyl-LL-2,6-diaminoheptanedioate + H2O <=> Succinate + LL-2,6-Diaminoheptanedioate (R02734, EC 3.5.1.18). Catalysed by succinyl-diaminopimelate desuccinylase: dapE (ABMV07_05380).
(8) LL-2,6-Diaminoheptanedioate <=> meso-2,6-Diaminoheptanedioate (R02735, EC 5.1.1.7). Catalysed by diaminopimelate epimerase: dapF (ABMV07_08200).
(9) meso-2,6-Diaminoheptanedioate <=> L-Lysine. meso-2,6-Diaminoheptanedioate <=> L-Lysine + CO2 (R00451, EC 4.1.1.20). Catalysed by diaminopimelate decarboxylase: lysA (ABMV07_05675).

Cobalamin biosynthesis, cobyrinate a,c-diamide => cobalamin (module M00122, complete in this genome)
(1) Cob(II)yrinate a,c diamide <=> Adenosyl cobyrinate a,c diamide. 2 ATP + 2 Cob(II)yrinate a,c diamide + [Reduced NADPH---hemoprotein reductase] <=> 2 Triphosphate + 2 Adenosyl cobyrinate a,c diamide + [Oxidized NADPH---hemoprotein reductase] (R12184, EC 2.5.1.17). Catalysed by cob(I)alamin adenosyltransferase: ABMV07_10835; cob(I)alamin adenosyltransferase: cobO (ABMV07_08460).
(2) Adenosyl cobyrinate a,c diamide <=> Adenosyl cobyrinate hexaamide. Adenosyl cobyrinate a,c diamide + 4 L-Glutamine + 4 ATP + 4 H2O <=> Adenosyl cobyrinate hexaamide + 4 L-Glutamate + 4 Orthophosphate + 4 ADP (R05225, EC 6.3.5.10). Catalysed by adenosylcobyric acid synthase: ABMV07_08490.
(3) Adenosyl cobyrinate hexaamide <=> Adenosyl cobinamide. ATP + Adenosyl cobyrinate hexaamide + (R)-1-Aminopropan-2-ol <=> ADP + Orthophosphate + Adenosyl cobinamide (R07302, EC 6.3.1.10). Catalysed by adenosylcobinamide-phosphate synthase: cbiB (ABMV07_09360).
(4) Adenosyl cobinamide <=> Adenosyl cobinamide phosphate. Adenosyl cobinamide + ATP <=> Adenosyl cobinamide phosphate + ADP (R05221, EC 2.7.1.156). Catalysed by adenosylcobinamide kinase / adenosylcobinamide-phosphate guanylyltransferase: ABMV07_09125. Alternatively: Adenosyl cobinamide + GTP <=> Adenosyl cobinamide phosphate + GDP (R06558, EC 2.7.1.156). Catalysed by adenosylcobinamide kinase / adenosylcobinamide-phosphate guanylyltransferase: ABMV07_09125.
* Alternative to steps 3-4: Adenosyl cobyrinate hexaamide <=> Adenosyl cobinamide phosphate. Adenosyl cobyrinate hexaamide + D-1-Aminopropan-2-ol O-phosphate + ATP <=> Adenosyl cobinamide phosphate + ADP + Orthophosphate (R06529, EC 6.3.1.10). Catalysed by adenosylcobinamide-phosphate synthase: cbiB.
(5) Adenosyl cobinamide phosphate <=> Adenosine-GDP-cobinamide. Adenosyl cobinamide phosphate + GTP <=> Adenosine-GDP-cobinamide + Diphosphate (R05222, EC 2.7.7.62). Catalysed by adenosylcobinamide kinase / adenosylcobinamide-phosphate guanylyltransferase: ABMV07_09125.
(6) New starting compound: Dimethylbenzimidazole <=> N1-(5-Phospho-alpha-D-ribosyl)-5,6-dimethylbenzimidazole. Nicotinate D-ribonucleotide + Dimethylbenzimidazole <=> Nicotinate + N1-(5-Phospho-alpha-D-ribosyl)-5,6-dimethylbenzimidazole + H+ (R04148, EC 2.4.2.21). Catalysed by nicotinate-nucleotide--dimethylbenzimidazole phosphoribosyltransferase: cobT (ABMV07_09130).
(7) N1-(5-Phospho-alpha-D-ribosyl)-5,6-dimethylbenzimidazole <=> alpha-Ribazole. N1-(5-Phospho-alpha-D-ribosyl)-5,6-dimethylbenzimidazole + H2O <=> alpha-Ribazole + Orthophosphate (R04594, EC 3.1.3.73). Catalysed by ribonuclease H / adenosylcobalamin/alpha-ribazole phosphatase: ABMV07_09325.
(8) Adenosine-GDP-cobinamide + alpha-Ribazole <=> Cobamide coenzyme. Cobamide coenzyme + GMP <=> Adenosine-GDP-cobinamide + alpha-Ribazole (R05223, EC 2.7.8.26). Catalysed by adenosylcobinamide-GDP ribazoletransferase: ABMV07_09135.

Gluconeogenesis, oxaloacetate => fructose-6P (module M00003, complete in this genome)
(1) Oxaloacetate <=> Phosphoenolpyruvate. GTP + Oxaloacetate <=> GDP + Phosphoenolpyruvate + CO2 (R00431, EC 4.1.1.32). Catalysed by phosphoenolpyruvate carboxykinase (GTP): ABMV07_12635. Alternatively: ITP + Oxaloacetate <=> IDP + Phosphoenolpyruvate + CO2 (R00726, EC 4.1.1.32). Catalysed by phosphoenolpyruvate carboxykinase (GTP): ABMV07_12635.
(2) Phosphoenolpyruvate <=> 2-Phospho-D-glycerate. Reaction R00658 (eno), as in step 9 of module M00001.
(3) 2-Phospho-D-glycerate <=> 3-Phospho-D-glycerate. Reaction R01518 (ABMV07_01885), as in step 8 of module M00001.
(4) 3-Phospho-D-glycerate <=> 3-Phospho-D-glyceroyl phosphate. Reaction R01512 (ABMV07_07320), as in step 7 of module M00001.
(5) 3-Phospho-D-glyceroyl phosphate <=> D-Glyceraldehyde 3-phosphate. Reaction R01061 (ABMV07_04920, gap), as in step 6 of module M00001.
(6) D-Glyceraldehyde 3-phosphate <=> Glycerone phosphate. Reaction R01015 (tpiA), as in step 5 of module M00001.
(7) Glycerone phosphate + D-Glyceraldehyde 3-phosphate <=> D-Fructose 1,6-bisphosphate. Reaction R01068 (fbaA), as in step 4 of module M00001.
(8) D-Fructose 1,6-bisphosphate <=> D-Fructose 6-phosphate. D-Fructose 1,6-bisphosphate + H2O <=> D-Fructose 6-phosphate + Orthophosphate (R00762, EC 3.1.3.11). Catalysed by fructose-1,6-bisphosphatase II: glpX (ABMV07_05165).

Methionine biosynthesis, aspartate => homoserine => methionine (module M00017, complete in this genome)
(1) L-Aspartate <=> 4-Phospho-L-aspartate. Reaction R00480 (ABMV07_01280), as in step 1 of module M00016.
(2) 4-Phospho-L-aspartate <=> L-Aspartate 4-semialdehyde. Reaction R02291 (ABMV07_01285), as in step 2 of module M00016.
(3) L-Aspartate 4-semialdehyde <=> L-Homoserine. L-Homoserine + NAD+ <=> L-Aspartate 4-semialdehyde + NADH + H+ (R01773, EC 1.1.1.3). Catalysed by homoserine dehydrogenase: ABMV07_05680. Alternatively: L-Homoserine + NADP+ <=> L-Aspartate 4-semialdehyde + NADPH + H+ (R01775, EC 1.1.1.3). Catalysed by homoserine dehydrogenase: ABMV07_05680.
